A KEGG organism pathway
Organism: Thalassotalea sp. PS06 (Prokaryotes > Bacteria > other Gammaproteobacteria > Thalassotalea)
The steps and any description are KEGG's general ones. This genome's genes are matched to them by orthology.

## Reactions
UDP-N-acetyl-alpha-D-glucosamine => UDP-N-acetyl-3-(1-carboxyvinyl)-D-glucosamine. Phosphoenolpyruvate + UDP-N-acetyl-alpha-D-glucosamine <=> UDP-N-acetyl-3-(1-carboxyvinyl)-D-glucosamine + Orthophosphate (R00660, EC 2.5.1.7). Catalysed by UDP-N-acetylglucosamine 1-carboxyvinyltransferase: murA (FNC98_02480).
UDP-N-acetyl-3-(1-carboxyvinyl)-D-glucosamine => UDP-N-acetylmuramate. UDP-N-acetylmuramate + NAD+ <=> UDP-N-acetyl-3-(1-carboxyvinyl)-D-glucosamine + NADH + H+ (R03191, EC 1.3.1.98). Catalysed by UDP-N-acetylmuramate dehydrogenase: murB (FNC98_14950).
UDP-N-acetylmuramate => UDP-N-acetylmuramoyl-L-alanine. ATP + UDP-N-acetylmuramate + L-Alanine <=> ADP + Orthophosphate + UDP-N-acetylmuramoyl-L-alanine (R03193, EC 6.3.2.8). Catalysed by UDP-N-acetylmuramate--alanine ligase: murC (FNC98_02650).
UDP-N-acetylmuramoyl-L-alanine => UDP-N-acetylmuramoyl-L-alanyl-D-glutamate. ATP + UDP-N-acetylmuramoyl-L-alanine + D-Glutamate <=> ADP + Orthophosphate + UDP-N-acetylmuramoyl-L-alanyl-D-glutamate (R02783, EC 6.3.2.9). Catalysed by UDP-N-acetylmuramoylalanine--D-glutamate ligase: murD (FNC98_02635).
UDP-N-acetylmuramoyl-L-alanyl-gamma-D-glutamyl-L-lysine + D-Alanyl-D-alanine => UDPMurNAc(oyl-L-Ala-D-gamma-Glu-L-Lys-D-Ala-D-Ala). ATP + UDP-N-acetylmuramoyl-L-alanyl-gamma-D-glutamyl-L-lysine + D-Alanyl-D-alanine <=> ADP + Orthophosphate + UDPMurNAc(oyl-L-Ala-D-gamma-Glu-L-Lys-D-Ala-D-Ala) (R04573, EC 6.3.2.10). Catalysed by UDP-N-acetylmuramoyl-tripeptide--D-alanyl-D-alanine ligase: murF (FNC98_02625).
UDPMurNAc(oyl-L-Ala-D-gamma-Glu-L-Lys-D-Ala-D-Ala) + di-trans,poly-cis-Undecaprenyl phosphate => MurAc(oyl-L-Ala-D-gamma-Glu-L-Lys-D-Ala-D-Ala)-diphospho-undecaprenol. UDPMurNAc(oyl-L-Ala-D-gamma-Glu-L-Lys-D-Ala-D-Ala) + di-trans,poly-cis-Undecaprenyl phosphate <=> UMP + MurAc(oyl-L-Ala-D-gamma-Glu-L-Lys-D-Ala-D-Ala)-diphospho-undecaprenol (R05629, EC 2.7.8.13). Catalysed by phospho-N-acetylmuramoyl-pentapeptide-transferase: mraY (FNC98_02630).
MurAc(oyl-L-Ala-D-gamma-Glu-L-Lys-D-Ala-D-Ala)-diphospho-undecaprenol => Undecaprenyl-diphospho-N-acetylmuramoyl-(N-acetylglucosamine)-L-alanyl-gamma-D-glutamyl-L-lysyl-D-alanyl-D-alanine. MurAc(oyl-L-Ala-D-gamma-Glu-L-Lys-D-Ala-D-Ala)-diphospho-undecaprenol + UDP-N-acetyl-alpha-D-glucosamine <=> Undecaprenyl-diphospho-N-acetylmuramoyl-(N-acetylglucosamine)-L-alanyl-gamma-D-glutamyl-L-lysyl-D-alanyl-D-alanine + UDP (R05662, EC 2.4.1.227). Catalysed by UDP-N-acetylglucosamine--N-acetylmuramyl-(pentapeptide) pyrophosphoryl-undecaprenol N-acetylglucosamine transferase: murG (FNC98_02645).
UDP-N-acetylmuramoyl-L-alanyl-D-glutamate => UDP-N-acetylmuramoyl-L-alanyl-gamma-D-glutamyl-meso-2,6-diaminopimelate. ATP + UDP-N-acetylmuramoyl-L-alanyl-D-glutamate + meso-2,6-Diaminoheptanedioate <=> ADP + Orthophosphate + UDP-N-acetylmuramoyl-L-alanyl-gamma-D-glutamyl-meso-2,6-diaminopimelate (R02788, EC 6.3.2.13). Catalysed by UDP-N-acetylmuramoyl-L-alanyl-D-glutamate--2,6-diaminopimelate ligase: FNC98_02620.
UDP-N-acetylmuramoyl-L-alanyl-gamma-D-glutamyl-meso-2,6-diaminopimelate + D-Alanyl-D-alanine => UDP-N-acetylmuramoyl-L-alanyl-D-glutamyl-6-carboxy-L-lysyl-D-alanyl-D-alanine. ATP + UDP-N-acetylmuramoyl-L-alanyl-gamma-D-glutamyl-meso-2,6-diaminopimelate + D-Alanyl-D-alanine <=> ADP + Orthophosphate + UDP-N-acetylmuramoyl-L-alanyl-D-glutamyl-6-carboxy-L-lysyl-D-alanyl-D-alanine (R04617, EC 6.3.2.10). Catalysed by UDP-N-acetylmuramoyl-tripeptide--D-alanyl-D-alanine ligase: murF.
UDP-N-acetylmuramoyl-L-alanyl-D-glutamyl-6-carboxy-L-lysyl-D-alanyl-D-alanine + di-trans,poly-cis-Undecaprenyl phosphate => Undecaprenyl-diphospho-N-acetylmuramoyl-L-alanyl-D-glutamyl-meso-2,6-diaminopimeloyl-D-alanyl-D-alanine. UDP-N-acetylmuramoyl-L-alanyl-D-glutamyl-6-carboxy-L-lysyl-D-alanyl-D-alanine + di-trans,poly-cis-Undecaprenyl phosphate <=> UMP + Undecaprenyl-diphospho-N-acetylmuramoyl-L-alanyl-D-glutamyl-meso-2,6-diaminopimeloyl-D-alanyl-D-alanine (R05630, EC 2.7.8.13). Catalysed by phospho-N-acetylmuramoyl-pentapeptide-transferase: mraY.
Undecaprenyl-diphospho-N-acetylmuramoyl-L-alanyl-D-glutamyl-meso-2,6-diaminopimeloyl-D-alanyl-D-alanine => Undecaprenyl-diphospho-N-acetylmuramoyl-(N-acetylglucosamine)-L-alanyl-D-glutamyl-meso-2,6-diaminopimeloyl-D-alanyl-D-alanine. Undecaprenyl-diphospho-N-acetylmuramoyl-L-alanyl-D-glutamyl-meso-2,6-diaminopimeloyl-D-alanyl-D-alanine + UDP-N-acetyl-alpha-D-glucosamine <=> Undecaprenyl-diphospho-N-acetylmuramoyl-(N-acetylglucosamine)-L-alanyl-D-glutamyl-meso-2,6-diaminopimeloyl-D-alanyl-D-alanine + UDP (R05032, EC 2.4.1.227). Catalysed by UDP-N-acetylglucosamine--N-acetylmuramyl-(pentapeptide) pyrophosphoryl-undecaprenol N-acetylglucosamine transferase: murG.
UDP-N-acetyl-3-(1-carboxyvinyl)-D-glucosamine => UDP-N-acetylmuramate. UDP-N-acetylmuramate + NADP+ <=> UDP-N-acetyl-3-(1-carboxyvinyl)-D-glucosamine + NADPH + H+ (R03192, EC 1.3.1.98). Catalysed by UDP-N-acetylmuramate dehydrogenase: murB.
D-Alanine <=> D-Alanyl-D-alanine. ATP + 2 D-Alanine <=> ADP + Orthophosphate + D-Alanyl-D-alanine (R01150, EC 6.3.2.4). Catalysed by D-alanine-D-alanine ligase: FNC98_02655.
trans,trans-Farnesyl diphosphate => di-trans,poly-cis-Undecaprenyl diphosphate. trans,trans-Farnesyl diphosphate + 8 Isopentenyl diphosphate <=> di-trans,poly-cis-Undecaprenyl diphosphate + 8 Diphosphate (R06447, EC 2.5.1.31). Catalysed by undecaprenyl diphosphate synthase: uppS (FNC98_10540).
di-trans,poly-cis-Undecaprenyl diphosphate => di-trans,poly-cis-Undecaprenyl phosphate. di-trans,poly-cis-Undecaprenyl diphosphate + H2O <=> di-trans,poly-cis-Undecaprenyl phosphate + Orthophosphate (R05627, EC 3.6.1.27). Catalysed by undecaprenyl-diphosphatase: FNC98_13575.

## Other genes on the map
FNC98_01060: penicillin-binding protein 1A [K05366; EC 2.4.99.28, 3.4.16.4]
mrcB (FNC98_01570): penicillin-binding protein 1B [K05365; EC 2.4.99.28, 3.4.16.4]
pbpC (FNC98_09945): penicillin-binding protein 1C [K05367; EC 2.4.99.28]
ftsW (FNC98_02640): cell division protein FtsW [K03588; EC 2.4.99.28]
rodA (FNC98_05440): rod shape-determining protein RodA [K05837; EC 2.4.99.28]
mrdA (FNC98_05445): penicillin-binding protein 2 [K05515; EC 3.4.16.4]
FNC98_02615: peptidoglycan glycosyltransferase FtsI [K03587; EC 3.4.16.4]
FNC98_05430: D-alanyl-D-alanine carboxypeptidase [K07258; EC 3.4.16.4]
FNC98_08110: glycosyl transferase family 51 [K04478; EC 2.4.99.28]

The pathway described above: Peptidoglycan biosynthesis - Thalassotalea sp. PS06
KEGG pathway thap00550
Class: Metabolism > Glycan biosynthesis and metabolism
